Arginine and proline metabolism in Stanieria cyanosphaera (strain ATCC 29371 / PCC 7437)
Subsystem of Path2Models BMID000000142565, a genome-scale metabolic model of Stanieria cyanosphaera (strain ATCC 29371 / PCC 7437). It holds 40 reactions and 29 genes.
The model assigns no subsystems; reactions are grouped by the KEGG pathway of their KEGG reaction, so a group may be only a fragment of its pathway. Arrows are two-way because the pipeline did not curate directions.

reaction | equation | compartment | EC | gene rule | PMID
MNXR32767_i: L-Glutamate:ammonia ligase (ADP-forming) | H(+) + L-glutamine zwitterion + ADP + phosphate <-> NH4(+) + ATP + L-glutamate | intracellular | 6.3.1.2 | Sta7437_1933 or Sta7437_2160 | -
MNXR33333_i: L-Glutamate:NADP+ oxidoreductase (deaminating) | H2O + NADP(+) + L-glutamate <-> H(+) + NH4(+) + 2-oxoglutarate + NADPH | intracellular | 1.4.1.13, 1.4.1.2, 1.4.1.3, 1.4.1.4 | Sta7437_3733 or Sta7437_1727 or Sta7437_2251 | -
MNXR59766_i: L-erythro-4-hydroxyglutamate:2-oxoglutarate aminotransferase | 2-oxoglutarate + 4-hydroxy-L-glutamate(1-) <-> L-glutamate + D-4-hydroxy-2-oxoglutarate | intracellular | 2.6.1.1, 2.6.1.23 | Sta7437_1727 | -
MNXR56317_i: D-4-Hydroxy-2-oxoglutarate glyoxylate-lyase | pyruvate + glyoxylate <-> D-4-hydroxy-2-oxoglutarate | intracellular | 4.1.1.3, 4.1.2.14, 4.1.3.16 | Sta7437_1060 | -
MNXR59767_i: D-Aspartate:2-oxoglutarate aminotransferase | 4-hydroxy-L-glutamate(1-) + oxaloacetate <-> D-4-hydroxy-2-oxoglutarate + D-aspartate(1-) | intracellular | 2.6.1.21 | Sta7437_1727 | -
MNXR32746_i: L-Glutamine amidohydrolase | H2O + L-glutamine zwitterion <-> NH4(+) + L-glutamate | intracellular | 1.4.1.13, 1.4.7.1, 3.5.1.2, 3.5.1.38, 4.3.3.6, 6.3.5.4, 6.3.5.5 | Sta7437_2160 or Sta7437_1933 | -
MNXR32068_i: (S)-1-pyrroline-5-carboxylate:NAD+ oxidoreductase | 2 H2O + (S)-1-pyrroline-5-carboxylate + NAD(+) <-> H(+) + NADH(2-) + L-glutamate | intracellular | 1.5.1.-, 1.5.1.12 | Sta7437_2545 | -
MNXR32829_i: (S)-1-pyrroline-5-carboxylate:NADP+ oxidoreductase | 2 H2O + (S)-1-pyrroline-5-carboxylate + NADP(+) <-> H(+) + NADPH + L-glutamate | intracellular | 1.5.1.12 | Sta7437_2545 | -
MNXR30582_i: acetyl-CoA:L-glutamate N-acetyltransferase | H(+) + CoA + N-acetyl-L-glutamate(2-) <-> acetyl-CoA(4-) + L-glutamate | intracellular | 2.1.4.1, 2.3.1.1 | Sta7437_1109 | -
MNXR33559_i: N2-Acetyl-L-ornithine:L-glutamate N-acetyltransferase | L-ornithinium(1+) + N-acetyl-L-glutamate(2-) <-> N(2)-acetyl-L-ornithine zwitterion + L-glutamate | intracellular | 2.3.1.35 | Sta7437_1109 | -
MNXR437_i: N2-Acetyl-L-ornithine amidohydrolase | H2O + N(2)-acetyl-L-ornithine zwitterion <-> L-ornithinium(1+) + acetate | intracellular | 3.5.1.14, 3.5.1.16 | Sta7437_1109 | -
MNXR3940_i: Carbamoyl-phosphate:L-ornithine carbamoyltransferase | H(+) + L-citrulline zwitterion + phosphate <-> L-ornithinium(1+) + carbamoyl phosphate(2-) | intracellular | 2.1.3.3 | Sta7437_1366 | -
MNXR32297_i: L-Glutamate 5-semialdehyde:NAD+ oxidoreductase | H2O + L-glutamic 5-semialdehyde zwitterion + NAD(+) <-> 2 H(+) + NADH(2-) + L-glutamate | intracellular | 1.5.1.12 | Sta7437_2545 | -
MNXR32778_i: ATP:L-glutamate 5-phosphotransferase | ATP + L-glutamate <-> L-gamma-glutamyl phosphate(2-) + ADP | intracellular | 2.7.2.11 | Sta7437_3124 | -
MNXR2454_i: L-glutamate-5-semialdehyde:NADP+ 5-oxidoreductase (phosphorylating) | H(+) + L-gamma-glutamyl phosphate(2-) + NADPH <-> L-glutamic 5-semialdehyde zwitterion + NADP(+) + phosphate | intracellular | 1.2.1.41 | Sta7437_1774 or Sta7437_3523 | -
MNXR571_i: N-acetyl-L-glutamate-5-semialdehyde:NADP+ 5-oxidoreductase (phosphrylating) | H(+) + N-acetyl-L-gamma-glutamyl phosphate(3-) + NADPH <-> 2-acetamido-5-oxopentanoate + NADP(+) + phosphate | intracellular | 1.2.1.38 | Sta7437_0915 | -
MNXR55820_i: L-Proline:NADP+ 5-oxidoreductase | 2 H(+) + (S)-1-pyrroline-5-carboxylate + NADPH <-> L-proline + NADP(+) | intracellular | 1.5.1.2 | Sta7437_1760 or Sta7437_2545 | -
MNXR3012_i: trans-4-Hydroxy-L-proline:NADP+ 5-oxidoreductase | H(+) + H(+) + NADPH + 1-pyrroline-3-hydroxy-5-carboxylate <-> NADP(+) + trans-4-hydroxy-L-proline zwitterion | intracellular | 1.5.1.12, 1.5.1.2 | Sta7437_1760 | -
MNXR3011_i: trans-4-Hydroxy-L-proline:NAD+ 5-oxidoreductase | H(+) + H(+) + NADH(2-) + 1-pyrroline-3-hydroxy-5-carboxylate <-> NAD(+) + trans-4-hydroxy-L-proline zwitterion | intracellular | 1.5.1.12, 1.5.1.2 | Sta7437_1760 | -
MNXR59472_i: trans-4-Hydroxy-L-proline:(acceptor) oxidoreductase | H(+) + FADH2 + 1-pyrroline-3-hydroxy-5-carboxylate <-> trans-4-hydroxy-L-proline zwitterion + FAD | intracellular | 1.5.-.-, 1.5.1.12, 1.5.99.8 | Sta7437_1760 | -
MNXR4062_i: L-Proline:NAD+ 5-oxidoreductase | H(+) + H(+) + NADH(2-) + (S)-1-pyrroline-5-carboxylate <-> L-proline + NAD(+) | intracellular | 1.5.1.2, 1.5.99.8 | Sta7437_1760 or Sta7437_2545 | -
MNXR26532_i: L-1-Pyrroline-3-hydroxy-5-carboxylate:NAD+ oxidoreductase | 2 H2O + NAD(+) + 1-pyrroline-3-hydroxy-5-carboxylate <-> H(+) + NADH(2-) + 4-hydroxy-L-glutamate(1-) | intracellular | 1.5.1.-, 1.5.1.12 | Sta7437_2545 | -
MNXR26535_i: L-1-Pyrroline-3-hydroxy-5-carboxylate:NADP+ oxidoreductase | 2 H2O + NADP(+) + 1-pyrroline-3-hydroxy-5-carboxylate <-> H(+) + 4-hydroxy-L-glutamate(1-) + NADPH | intracellular | 1.5.1.12 | Sta7437_2545 | -
MNXR54919_i: L-erythro-4-Hydroxyglutamate:NAD+ oxidoreductase | H2O + L-4-hydroxyglutamate semialdehyde + NAD(+) <-> 2 H(+) + NADH(2-) + 4-hydroxy-L-glutamate(1-) | intracellular | 1.5.1.12, 1.5.99.8 | Sta7437_2545 | -
MNXR32818_i: L-glutamate:NAD+ oxidoreductase (deaminating) | H2O + NAD(+) + L-glutamate <-> H(+) + NADH(2-) + NH4(+) + 2-oxoglutarate | intracellular | 1.4.1.2, 1.4.1.3, 1.4.1.4 | Sta7437_3733 or Sta7437_1727 or Sta7437_2251 | -
MNXR5297_i: Urea amidohydrolase | 2 H(+) + urea + H2O <-> CO(2) + 2 NH4(+) | intracellular | 3.5.1.5 | Sta7437_2990 or Sta7437_4048 or Sta7437_4049 | -
MNXR484_i: S-adenosyl-L-methionine carboxy-lyase [(5-deoxy-5-adenosyl)(3-aminopropyl)methylsulfonium-forming] | H(+) + S-adenosyl-L-methionine <-> CO(2) + S-adenosylmethioninaminium | intracellular | 4.1.1.50 | Sta7437_0171 | -
MNXR4892_i: S-adenosylmethioninamine:putrescine 3-aminopropyltransferase | H(+) + spermidine(3+) + 5'-S-methyl-5'-thioadenosine <-> putrescine + S-adenosylmethioninaminium | intracellular | 2.5.1.16 | Sta7437_3397 | -
MNXR4895_i: S-adenosylmethioninamine:spermidine 3-aminopropyltransferase | H(+) + 5'-S-methyl-5'-thioadenosine + spermine(4+) <-> spermidine(3+) + S-adenosylmethioninaminium | intracellular | 2.5.1.16, 2.5.1.22 | Sta7437_3397 | -
MNXR558_i: Agmatine amidinohydrolase | H2O + agmatinium(2+) <-> urea + putrescine | intracellular | 3.5.3.11 | Sta7437_1006 or Sta7437_3941 | -
MNXR778_i: L-arginine carboxy-lyase (agmatine-forming) | H(+) + L-argininium(1+) <-> CO(2) + agmatinium(2+) | intracellular | 4.1.1.19 | Sta7437_2369 | -
MNXR777_i: L-Arginine iminohydrolase | H2O + L-argininium(1+) <-> NH4(+) + L-citrulline zwitterion | intracellular | 3.5.3.15, 3.5.3.6 | Sta7437_1660 | -
MNXR783_i: L-Citrulline:L-aspartate ligase (AMP-forming) | H(+) + diphosphate(3-) + AMP + (N(omega)-L-arginino)succinate(1-) <-> L-citrulline zwitterion + ATP + L-aspartate(1-) | intracellular | 6.3.4.5 | Sta7437_4331 | -
MNXR7577_i: L-Arginine,NADPH:oxygen oxidoreductase (nitric-oxide-forming) | 4 H2O + 2 L-citrulline zwitterion + 2 nitric oxide + 3 NADP(+) <-> H(+) + 4 dioxygen + 3 NADPH + 2 L-argininium(1+) | intracellular | 1.14.13.165, 1.14.13.39 | Sta7437_1660 | -
MNXR782_i: 2-(Nomega-L-arginino)succinate arginine-lyase (fumarate-forming) | L-argininium(1+) + fumarate(2-) <-> (N(omega)-L-arginino)succinate(1-) | intracellular | 4.3.2.1 | Sta7437_2323 | -
MNXR56693_i: L-proline:(acceptor) oxidoreductase | H(+) + AH2 + (S)-1-pyrroline-5-carboxylate <-> L-proline + an oxidized electron acceptor | intracellular | 1.5.99.8 | Sta7437_2545 or Sta7437_1760 | -
MNXR59113_i: R00135 | H2O + a peptide <-> L-proline + a peptide | intracellular | 3.4.11.5 | Sta7437_3641 | -
MNXR382_i: ATP:N-acetyl-L-glutamate 5-phosphotransferase | ATP + N-acetyl-L-glutamate(2-) <-> N-acetyl-L-gamma-glutamyl phosphate(3-) + ADP | intracellular | 2.7.2.8 | Sta7437_0345 | -
MNXR6117_i: N-Methylimidazolidine-2,4-dione amidohydrolase (ATP-hydrolysing) | 2 H(+) + N-carbamoylsarcosinate + ADP + phosphate <-> N-methylhydantoin + 2 H2O + ATP | intracellular | 3.5.2.14 | Sta7437_2910 | -
MNXR6028_i: Creatinine amidohydrolase | creatinine + H2O <-> creatine zwitterion | intracellular | 3.5.2.10 | Sta7437_0020 | -